Cardiolipin Biosynthesis CL(14:0/14:0/22:5(4Z,7Z,10Z,13Z,16Z)/18:4(6Z,9Z,12Z,15Z)) (SMP0199091)

Organism: Homo sapiens
Category: Metabolite Pathway / Metabolic

Description
Cardiolipin (CL) is an important component of the inner mitochondrial membrane where it constitutes about 20% of the total lipid composition. It is essential for the optimal function of numerous enzymes that are involved in mitochondrial energy metabolism (Wikipedia). Cardiolipin biosynthesis occurs mainly in the mitochondria, but there also exists an alternative synthesis route for CDP-diacylglycerol that takes place in the endoplasmic reticulum. This second route may supplement this pathway. All membrane-localized enzymes are coloured dark green in the image. First, dihydroxyacetone phosphate (or glycerone phosphate) from glycolysis is used by the cytosolic enzyme glycerol-3-phosphate dehydrogenase [NAD(+)] to synthesize sn-glycerol 3-phosphate. Second, the mitochondrial outer membrane enzyme glycerol-3-phosphate acyltransferase esterifies an acyl-group to the sn-1 position of sn-glycerol 3-phosphate to form 1-acyl-sn-glycerol 3-phosphate (lysophosphatidic acid or LPA). Third, the enzyme 1-acyl-sn-glycerol-3-phosphate acyltransferase converts LPA into phosphatidic acid (PA or 1,2-diacyl-sn-glycerol 3-phosphate) by esterifying an acyl-group to the sn-2 position of the glycerol backbone. PA is then transferred to the inner mitochondrial membrane to continue cardiolipin synthesis. Fourth, magnesium-dependent phosphatidate cytidylyltransferase catalyzes the conversion of PA into CDP-diacylglycerol. Fifth, CDP-diacylglycerol--glycerol-3-phosphate 3-phosphatidyltransferase synthesizes phosphatidylglycerophosphate (PGP). Sixth, phosphatidylglycerophosphatase and protein-tyrosine phosphatase dephosphorylates PGP to form phosphatidylglycerol (PG). Last, cardiolipin synthase catalyzes the synthesis of cardiolipin by transferring a phosphatidyl group from a second CDP-diacylglycerol to PG. It requires a divalent metal cation cofactor.

Proteins
Glycerol-3-phosphate dehydrogenase [NAD(+)], cytoplasmic (GPD1, P21695); 1-Acyl-sn-glycerol-3-phosphate acyltransferase epsilon (AGPAT5, Q9NUQ2); Phosphatidate cytidylyltransferase 2 (CDS2, O95674); CDP-diacylglycerol--glycerol-3-phosphate 3-phosphatidyltransferase, mitochondrial (PGS1, Q32NB8); Phosphatidylglycerophosphatase and protein-tyrosine phosphatase 1 (PTPMT1, Q8WUK0); Cardiolipin synthase (CRLS1, Q9UJA2); Glycerol-3-phosphate acyltransferase

Genes in the diagram
GPAM

Metabolites
CDP-DG(14:0/14:0); Coenzyme A; Cytidine monophosphate; Cytidine triphosphate; Dihydroxyacetone phosphate; Glycerol 3-phosphate; Hydrogen Ion; LysoPA(14:0/0:0); NAD; NADH; PA(14:0/14:0); PG(16:0/16:0); PGP(14:0/14:0); Phosphate; Pyrophosphate; Tetradecanoyl-CoA ; Water

Reactions among these elements
1. Dihydroxyacetone phosphate + NADH => Glycerol 3-phosphate + NAD; catalysed by Glycerol-3-phosphate dehydrogenase [NAD(+)], cytoplasmic (GPD1)
2. CDP-DG(14:0/14:0) + Glycerol 3-phosphate => PGP(14:0/14:0) + Cytidine monophosphate; catalysed by CDP-diacylglycerol--glycerol-3-phosphate 3-phosphatidyltransferase, mitochondrial
3. Tetradecanoyl-CoA  + Glycerol 3-phosphate => Coenzyme A + LysoPA(14:0/0:0); catalysed by Glycerol-3-phosphate acyltransferase (GPAM), glycerol-3-phosphate acyltransferase
4. LysoPA(14:0/0:0) + Tetradecanoyl-CoA  => Coenzyme A + PA(14:0/14:0); catalysed by 1-Acyl-sn-glycerol-3-phosphate acyltransferase epsilon

References
PMID 16678169, PMID 21173190, PMID 22409430, PMID 16460752, PMID 24549054, PMID 7772607, PMID 14702039, PMID 17974005